Pathway: Metabolic pathways - Rhagoletis zephyria (snowberry fruit fly) (part 4 of 10)
KEGG pathway rze01100
Organism: Rhagoletis zephyria (snowberry fruit fly) (Eukaryotes > Animals > Insects > Diptera)
Projected from a reference pathway through KEGG orthologs, so not all of it need apply to this organism.

[UDP-Glc biosynthesis, Glc => UDP-Glc (module M00549, complete in this genome)]
3. D-Glucose 1-phosphate <=> UDP-glucose. UTP + D-Glucose 1-phosphate <=> Diphosphate + UDP-glucose (R00289, EC 2.7.7.9). Catalysed by UTP--glucose-1-phosphate uridylyltransferase: UGP (108378260).

[Phosphatidylethanolamine (PE) biosynthesis, ethanolamine => PE (module M00092, complete in this genome)]
1. Ethanolamine <=> Ethanolamine phosphate. ATP + Ethanolamine <=> ADP + Ethanolamine phosphate (R01468, EC 2.7.1.82). Catalysed by ethanolamine kinase: 108365126, 108372544, 108383045.
2. Ethanolamine phosphate <=> CDP-ethanolamine. CTP + Ethanolamine phosphate <=> Diphosphate + CDP-ethanolamine (R02038, EC 2.7.7.14). Catalysed by ethanolamine-phosphate cytidylyltransferase: 108354581, Pect (108371585).
3. CDP-ethanolamine <=> Phosphatidylethanolamine. CDP-ethanolamine + 1,2-Diacyl-sn-glycerol <=> CMP + Phosphatidylethanolamine (R02057, EC 2.7.8.1). Catalysed by ethanolaminephosphotransferase: 108358103, bbc (108360575), 108371537, 108377463.

[Glycogen biosynthesis, glucose-1P => glycogen/starch (module M00854, complete in this genome)]
1. D-Glucose 1-phosphate <=> UDP-glucose. Reaction R00289 (UGP), as in step 3 of module M00549.
2. UDP-glucose <=> Amylose. UDP-glucose + Amylose <=> UDP + Amylose (R00292, EC 2.4.1.11). Catalysed by glycogen synthase: 108354170, GlyS (108376598); glycogenin: Gyg (108359385), 108374891.
3. From the substrate of step 1: D-Glucose 1-phosphate <=> ADP-glucose. Reaction R00948. No gene is listed for this step.
4. ADP-glucose <=> Amylose. Reaction R02421. No gene is listed for this step.
5. Amylose <=> Starch (R02110, EC 2.4.1.18). Catalysed by 1,4-alpha-glucan branching enzyme: AGBE (108361550), 108375751.

[Lipoic acid biosynthesis, animals and bacteria, octanoyl-ACP => dihydrolipoyl-H => dihydrolipoyl-E2 (module M00883, complete in this genome)]
1. Octanoyl-[acp] <=> [Glycine cleavage system H]-N6-octanoyl-L-lysine. Octanoyl-[acp] + Glycine cleavage system H <=> [Glycine cleavage system H]-N6-octanoyl-L-lysine + Acyl-carrier protein (R12428, EC 2.3.1.181). Catalysed by lipoyl(octanoyl) transferase 2: Lipt2 (108369942).
2. [Glycine cleavage system H]-N6-octanoyl-L-lysine <=> Dihydrolipoylprotein. [Glycine cleavage system H]-N6-octanoyl-L-lysine + [Fe-S] cluster scaffold protein carrying a [4Fe-4S]2+ cluster + 2 S-Adenosyl-L-methionine + 2 Reduced [2Fe-2S] ferredoxin + 8 H+ <=> Dihydrolipoylprotein + [Fe-S] cluster scaffold protein + 2 Hydrogen sulfide + 4 Fe2+ + 2 L-Methionine + 2 5'-Deoxyadenosine + 2 Oxidized [2Fe-2S] ferredoxin (R12424, EC 2.8.1.8). Catalysed by lipoyl synthase: Las (108360702).
3. Dihydrolipoylprotein <=> Enzyme N6-(dihydrolipoyl)lysine. Dihydrolipoylprotein + Lipoyl-carrier protein E2 <=> Glycine cleavage system H + Enzyme N6-(dihydrolipoyl)lysine (R12432, EC 2.3.1.204). Catalysed by lipoyltransferase 1: Lipt1 (108359024).

[Molting hormone biosynthesis, insects, 2,22,25-trideoxyecdysone => ecdysone => 20-hydroxyecdysone (module M01013, complete in this genome)]
1. 2,22,25-Trideoxyecdysone <=> 2,22-Dideoxyecdysone (R08133, EC 1.14.-.-). Catalysed by ecdysteroid 25-hydroxylase: phtm (108374231).
2. 2,22-Dideoxyecdysone <=> 2-Deoxyecdysone. 2,22-Dideoxyecdysone + Oxygen + 2 Reduced adrenal ferredoxin + 2 H+ <=> 2-Deoxyecdysone + 2 Oxidized adrenal ferredoxin + H2O (R08134, EC 1.14.15.44). Catalysed by 3-dehydro-2,22-dideoxyecdysone 22-hydroxylase: LOC108371648 (108371648), LOC108373914 (108373914).
3. 2-Deoxyecdysone <=> Ecdysone (R08135, EC 1.14.-.-). Catalysed by ecdysteroid 2-hydroxylase: sad (108360713).
4. Ecdysone <=> 20-Hydroxyecdysone. Ecdysone + Reduced acceptor + Oxygen <=> 20-Hydroxyecdysone + Acceptor + H2O (R02374, EC 1.14.99.22). Catalysed by ecdysone 20-monooxygenase: shd (108376498).

[GDP-Man biosynthesis, Man => GDP-Man (module M01015, complete in this genome)]
1. D-Mannose <=> D-Mannose 6-phosphate. ATP + D-Mannose <=> ADP + D-Mannose 6-phosphate (R01326, EC 2.7.1.1). Catalysed by hexokinase: Hex-A, Hex-C, 108375754, 108379984.
2. D-Mannose 6-phosphate <=> D-Mannose 1-phosphate (R01818, EC 5.4.2.8). Catalysed by phosphomannomutase: Pmm2 (108369791), 108380754.
3. D-Mannose 1-phosphate <=> GDP-mannose. GTP + D-Mannose 1-phosphate <=> Diphosphate + GDP-mannose (R00885, EC 2.7.7.13). Catalysed by mannose-1-phosphate guanylyltransferase: Gmppa (108358993), 108367755, 108369019, Gmppb (108372429).

[Polyamine biosynthesis, arginine => ornithine => putrescine (module M00134, complete in this genome)]
1. L-Arginine <=> L-Ornithine. L-Arginine + H2O <=> L-Ornithine + Urea (R00551, EC 3.5.3.1). Catalysed by arginase: arg (108379429).
2. L-Ornithine <=> Putrescine. L-Ornithine <=> Putrescine + CO2 (R00670, EC 4.1.1.17). Catalysed by ornithine decarboxylase: 108366522, 108377031.

[Sphingosine degradation (module M00100, complete in this genome)]
1. Sphingosine <=> Sphingosine 1-phosphate. Sphingosine + ATP <=> Sphingosine 1-phosphate + ADP (R01926, EC 2.7.1.91). Catalysed by sphingosine kinase: LOC108356468 (108356468), LOC108364304 (108364304), LOC108374157 (108374157).
2. Sphingosine 1-phosphate <=> Ethanolamine phosphate. Sphingosine 1-phosphate <=> Ethanolamine phosphate + Hexadecenal (R06516, EC 4.1.2.27). Catalysed by sphinganine-1-phosphate aldolase: Sply (108369391), 108372333.

[Glycogen degradation, glycogen => glucose-6P (module M00855, complete in this genome)]
1. Starch <=> D-Glucose 1-phosphate. Starch + Orthophosphate <=> Amylose + D-Glucose 1-phosphate (R02111, EC 2.4.1.1). Catalysed by glycogen phosphorylase: 108369331, 108378363; glycogen debranching enzyme: 108367530.
2. D-Glucose 1-phosphate <=> D-Glucose 6-phosphate (R08639, EC 5.4.2.2). Catalysed by phosphoglucomutase: Pgm2a, Pgm1, 108378890.

[GDP-L-Fuc biosynthesis, GDP-Man => GDP-L-Fuc (module M01016, complete in this genome)]
1. GDP-mannose <=> GDP-4-dehydro-6-deoxy-D-mannose. GDP-mannose <=> GDP-4-dehydro-6-deoxy-D-mannose + H2O (R00888, EC 4.2.1.47). Catalysed by GDPmannose 4,6-dehydratase: Gmd (108364494), 108374327.
2. GDP-4-dehydro-6-deoxy-D-mannose <=> GDP-L-fucose. GDP-L-fucose + NADP+ <=> GDP-4-dehydro-6-deoxy-D-mannose + NADPH + H+ (R05692, EC 1.1.1.271). Catalysed by GDP-L-fucose synthase: Gmer (108362715), 108378134.

[Lysine degradation, lysine => saccharopine => acetoacetyl-CoA (module M00032, partly present)]
1. L-Lysine <=> N6-(L-1,3-Dicarboxypropyl)-L-lysine. N6-(L-1,3-Dicarboxypropyl)-L-lysine + NADP+ + H2O <=> L-Lysine + 2-Oxoglutarate + NADPH + H+ (R00716, EC 1.5.1.8). Catalysed by alpha-aminoadipic semialdehyde synthase: LKRSDH (108358102).
2. N6-(L-1,3-Dicarboxypropyl)-L-lysine <=> L-2-Aminoadipate 6-semialdehyde. N6-(L-1,3-Dicarboxypropyl)-L-lysine + NAD+ + H2O <=> L-Glutamate + L-2-Aminoadipate 6-semialdehyde + NADH + H+ (R02313, EC 1.5.1.9). Catalysed by alpha-aminoadipic semialdehyde synthase: LKRSDH.
3. L-2-Aminoadipate 6-semialdehyde <=> L-2-Aminoadipate. L-2-Aminoadipate 6-semialdehyde + NAD+ + H2O <=> L-2-Aminoadipate + NADH + H+ (R03102, EC 1.2.1.31). Catalysed by aldehyde dehydrogenase family 7 member A1: Aldh7A1 (108360324), 108379145. Alternatively: L-2-Aminoadipate 6-semialdehyde + NADP+ + H2O <=> L-2-Aminoadipate + NADPH + H+ (R03103, EC 1.2.1.31). Catalysed by aldehyde dehydrogenase family 7 member A1: Aldh7A1, 108379145.
4. L-2-Aminoadipate <=> 2-Oxoadipate. Reaction R01939. No gene is listed for this step.
5. 2-Oxoadipate + Enzyme N6-(lipoyl)lysine => [Dihydrolipoyllysine-residue succinyltransferase] S-glutaryldihydrolipoyllysine. 2-Oxoadipate + Enzyme N6-(lipoyl)lysine <=> [Dihydrolipoyllysine-residue succinyltransferase] S-glutaryldihydrolipoyllysine + CO2 (R01940, EC 1.2.4.-). Catalysed by 2-oxoadipate dehydrogenase E1 component: 108382027. Alternatively: 2-Oxoadipate + Thiamin diphosphate <=> 4-Carboxy-1-hydroxybutyryl-ThPP + CO2 (R13166, EC 1.2.4.-). Catalysed by 2-oxoadipate dehydrogenase E1 component: 108382027. Then: 4-Carboxy-1-hydroxybutyryl-ThPP + Enzyme N6-(lipoyl)lysine <=> [Dihydrolipoyllysine-residue succinyltransferase] S-glutaryldihydrolipoyllysine + Thiamin diphosphate (R13167, EC 1.2.4.-). Catalysed by 2-oxoadipate dehydrogenase E1 component: 108382027.
6. [Dihydrolipoyllysine-residue succinyltransferase] S-glutaryldihydrolipoyllysine => Glutaryl-CoA. Glutaryl-CoA + Enzyme N6-(dihydrolipoyl)lysine <=> CoA + [Dihydrolipoyllysine-residue succinyltransferase] S-glutaryldihydrolipoyllysine (R02571, EC 2.3.1.61). Catalysed by 2-oxoglutarate dehydrogenase E2 component (dihydrolipoamide succinyltransferase): 108362318.
* Alternative to steps 5-6: 2-Oxoadipate <=> Glutaryl-CoA. 2-Oxoadipate + CoA + NAD+ <=> Glutaryl-CoA + CO2 + NADH + H+ (R01933, EC 1.2.1.-). Catalysed by dihydrolipoyl dehydrogenase: 108375054; 2-oxoglutarate dehydrogenase E2 component (dihydrolipoamide succinyltransferase): 108362318; 2-oxoadipate dehydrogenase E1 component: 108382027.
7. New starting compound: Enzyme N6-(dihydrolipoyl)lysine <=> Enzyme N6-(lipoyl)lysine. Reaction R07618 (108375054), as in step 6 of module M00009.
8. From the product of step 6: Glutaryl-CoA <=> Crotonoyl-CoA. Glutaryl-CoA + Electron-transferring flavoprotein <=> Crotonoyl-CoA + Reduced electron-transferring flavoprotein + CO2 (R02488, EC 1.3.8.6). Catalysed by glutaryl-CoA dehydrogenase: 108357476, 108365091, 108367602.
9. Crotonoyl-CoA <=> (S)-3-Hydroxybutanoyl-CoA. Reaction R03026 (Echs1, 108373217, 108383004, 108354841, 108375603), as in step 26 of module M00087.
10. (S)-3-Hydroxybutanoyl-CoA <=> Acetoacetyl-CoA. Reaction R01975 (108378561), as in step 27 of module M00087.

[Photorespiration (module M00532, partly present)]
1. D-Ribulose 1,5-bisphosphate <=> 2-Phosphoglycolate + 3-Phospho-D-glycerate. Reaction R03140. No gene is listed for this step.
2. 2-Phosphoglycolate <=> Glycolate. 2-Phosphoglycolate + H2O <=> Glycolate + Orthophosphate (R01334, EC 3.1.3.18). Catalysed by phosphoglycolate phosphatase: 108370855, 108377873, 108377874, 108377875.
3. Glycolate + Oxygen <=> Glyoxylate + Hydrogen peroxide (R00475, EC 1.1.3.15). Catalysed by (S)-2-hydroxy-acid oxidase: Hao (108360533), 108380065.
4. Hydrogen peroxide => Oxygen. 2 Hydrogen peroxide <=> Oxygen + 2 H2O (R00009, EC 1.11.1.6). Catalysed by catalase: 108357496, 108371759, 108380166.
5. From the product of step 3: Glyoxylate + L-Glutamate <=> 2-Oxoglutarate + Glycine. Glycine + 2-Oxoglutarate <=> Glyoxylate + L-Glutamate (R00372, EC 2.6.1.44). Catalysed by alanine-glyoxylate transaminase / (R)-3-amino-2-methylpropionate-pyruvate transaminase: 108373719, 108379209; alanine-glyoxylate transaminase / serine-glyoxylate transaminase / serine-pyruvate transaminase: Agxt (108369290).
* Alternative to step 5: Glyoxylate <=> Glycine. L-Alanine + Glyoxylate <=> Pyruvate + Glycine (R00369, EC 2.6.1.44). Catalysed by alanine-glyoxylate transaminase / (R)-3-amino-2-methylpropionate-pyruvate transaminase: 108373719, 108379209; alanine-glyoxylate transaminase / serine-glyoxylate transaminase / serine-pyruvate transaminase: Agxt.
6. Glycine <=> L-Serine. Reaction R00945 (108354826, 108366202, 108377685), as in step 1 of module M00141.
7. L-Serine + Glyoxylate <=> Hydroxypyruvate + Glycine (R00588, EC 2.6.1.45). Catalysed by alanine-glyoxylate transaminase / serine-glyoxylate transaminase / serine-pyruvate transaminase: Agxt.
8. Hydroxypyruvate <=> D-Glycerate. D-Glycerate + NAD+ <=> Hydroxypyruvate + NADH + H+ (R01388, EC 1.1.1.81). Catalysed by glyoxylate/hydroxypyruvate reductase: LOC108358911 (108358911), 108379259. Alternatively: D-Glycerate + NADP+ <=> Hydroxypyruvate + NADPH + H+ (R01392, EC 1.1.1.79, 1.1.1.81). Catalysed by glyoxylate/hydroxypyruvate reductase: LOC108358911, 108379259.
9. D-Glycerate <=> 3-Phospho-D-glycerate. Reaction R01514. No gene is listed for this step.
10. From the product of step 7: Glycine <=> Ammonia. Reaction R01221 (108378572, 108375054, 108377898, LOC108380947, ppl), as in step 4 of module M00621.

[Tetrahydrofolate biosynthesis, GTP => THF (module M00126, partly present)]
1. GTP <=> Formamidopyrimidine nucleoside triphosphate. Reaction R00428 (Pu, 108381642), as in step 1 of module M00842.
2. Formamidopyrimidine nucleoside triphosphate <=> 2,5-Diaminopyrimidine nucleoside triphosphate. Reaction R05046 (Pu, 108381642), as in step 2 of module M00842.
3. 2,5-Diaminopyrimidine nucleoside triphosphate <=> 2,5-Diamino-6-(5'-triphosphoryl-3',4'-trihydroxy-2'-oxopentyl)-amino-4-oxopyrimidine. Reaction R05048 (Pu, 108381642), as in step 3 of module M00842.
4. 2,5-Diamino-6-(5'-triphosphoryl-3',4'-trihydroxy-2'-oxopentyl)-amino-4-oxopyrimidine <=> 7,8-Dihydroneopterin 3'-triphosphate. Reaction R04639 (Pu, 108381642), as in step 4 of module M00842.
5. 7,8-Dihydroneopterin 3'-triphosphate <=> Dihydroneopterin phosphate. Reaction R04638. No gene is listed for this step.
6. Dihydroneopterin phosphate <=> 7,8-Dihydroneopterin. Reaction R04621. No gene is listed for this step.
* Alternative to steps 5-6: 7,8-Dihydroneopterin 3'-triphosphate <=> 7,8-Dihydroneopterin. 7,8-Dihydroneopterin 3'-triphosphate + 3 H2O <=> 7,8-Dihydroneopterin + 3 Orthophosphate (R04620, EC 3.1.3.1). Catalysed by alkaline phosphatase: 108353836, 108354632, 108355372, Alp12 (108355711), phu (108358049), 108359542, 108359543, 108359546, 108371703, 108374434, 108374435, Alp10 (108375792), 108375794, 108379652.
7. 7,8-Dihydroneopterin <=> 6-(Hydroxymethyl)-7,8-dihydropterin. Reaction R03504. No gene is listed for this step.
8. 6-(Hydroxymethyl)-7,8-dihydropterin <=> 6-Hydroxymethyl-7,8-dihydropterin diphosphate. Reaction R03503. No gene is listed for this step.
9. From the product of step 7: 6-(Hydroxymethyl)-7,8-dihydropterin <=> Dihydropteroate. Reaction R03066. No gene is listed for this step.
10. From the product of step 8: 6-Hydroxymethyl-7,8-dihydropterin diphosphate <=> Dihydropteroate. Reaction R03067. No gene is listed for this step.
11. Dihydropteroate <=> Dihydrofolate. ATP + Dihydropteroate + L-Glutamate <=> ADP + Orthophosphate + Dihydrofolate (R02237, EC 6.3.2.17). Catalysed by folylpolyglutamate synthase: 108354784, 108374028.
12. Dihydrofolate <=> Tetrahydrofolate. Tetrahydrofolate + NAD+ <=> Dihydrofolate + NADH + H+ (R00936, EC 1.5.1.3). Catalysed by dihydrofolate reductase: Dhfr (108364584). Alternatively: Tetrahydrofolate + NADP+ <=> Dihydrofolate + NADPH + H+ (R00939, EC 1.5.1.3). Catalysed by dihydrofolate reductase: Dhfr.

[GPI-anchor biosynthesis, core oligosaccharide (module M00065, partly present)]
1. 1-Phosphatidyl-D-myo-inositol <=> (GlcNAc)1 (Ino-P)1. UDP-N-acetyl-D-glucosamine + 1-Phosphatidyl-D-myo-inositol <=> UDP + G00143 (R05916, EC 2.4.1.198). Catalysed by phosphatidylinositol N-acetylglucosaminyltransferase subunit A: 108356065, PIG-A (108373675), 108378741; phosphatidylinositol N-acetylglucosaminyltransferase subunit C: PIG-C (108373342); phosphatidylinositol N-acetylglucosaminyltransferase subunit Q: PIG-Q (108380776); phosphatidylinositol N-acetylglucosaminyltransferase subunit P: PIG-P (108356072); dolichol phosphate-mannose biosynthesis regulatory protein: Dpm2 (108369093).
2. (GlcNAc)1 (Ino-P)1 <=> (GlcN)1 (Ino-P)1. G00143 + H2O <=> G00144 + Acetate (R05917, EC 3.5.1.89). Catalysed by N-acetylglucosaminylphosphatidylinositol deacetylase: PIG-L (108366301).
3. (GlcN)1 (Ino-P)1 <=> (GlcN)1 (Ino(acyl)-P)1. Reaction R05918. No gene is listed for this step.
4. (GlcN)1 (Ino(acyl)-P)1 <=> (GlcN)1 (Ino(acyl)-P)1 (Man)1. Dolichyl phosphate D-mannose + G00145 <=> Dolichyl phosphate + G00146 (R05919, EC 2.4.1.-). Catalysed by GPI mannosyltransferase 1 subunit M: PIG-M (108358769).
5. (GlcN)1 (Ino(acyl)-P)1 (Man)1 <=> (GlcN)1 (Ino(acyl)-P)1 (Man)2. G00146 + Dolichyl phosphate D-mannose <=> G13128 + Dolichyl phosphate (R12350, EC 2.4.1.-). Catalysed by GPI mannosyltransferase 2: PIG-V (108371364).
6. (GlcN)1 (Ino(acyl)-P)1 (Man)2 <=> (GlcN)1 (Ino(acyl)-P)1 (Man)2 (EtN)1 (P)1. G13128 + Phosphatidylethanolamine <=> G00148 + 1,2-Diacyl-sn-glycerol (R12351, EC 2.7.-.-). Catalysed by GPI ethanolamine phosphate transferase 1: PIG-N (108371068).
7. (GlcN)1 (Ino(acyl)-P)1 (Man)2 (EtN)1 (P)1 <=> (GlcN)1 (Ino(acyl)-P)1 (Man)3 (EtN)1 (P)1. Dolichyl phosphate D-mannose + G00148 <=> Dolichyl phosphate + G00149 (R05922, EC 2.4.1.-). Catalysed by GPI mannosyltransferase 3: PIG-B (108361886).
8. (GlcN)1 (Ino(acyl)-P)1 (Man)3 (EtN)1 (P)1 <=> (GlcN)1 (Ino(acyl)-P)1 (Man)3 (EtN)2 (P)2. Phosphatidylethanolamine + G00149 <=> 1,2-Diacyl-sn-glycerol + G13044 (R08107, EC 2.7.-.-). Catalysed by GPI ethanolamine phosphate transferase 2/3 subunit F: PIG-F (108362019); GPI ethanolamine phosphate transferase 3 subunit O: PIG-O (108361105).
9. (GlcN)1 (Ino(acyl)-P)1 (Man)3 (EtN)2 (P)2 <=> (GlcN)1 (Ino(acyl)-P)1 (Man)3 (EtN)3 (P)3. Phosphatidylethanolamine + G13044 <=> 1,2-Diacyl-sn-glycerol + G13152 (R12702, EC 2.7.-.-). Catalysed by GPI ethanolamine phosphate transferase 2/3 subunit F: PIG-F; ethanolamine phosphate transferase 2 subunit G: PIG-G (108359519).

[Heme biosynthesis, plants and bacteria, glutamate => heme (module M00121, partly present)]
1. L-Glutamate <=> L-Glutamyl-tRNA(Glu). tRNA(Glu) + L-Glutamate + ATP <=> L-Glutamyl-tRNA(Glu) + Diphosphate + AMP (R05578, EC 6.1.1.17). Catalysed by glutamyl-tRNA synthetase: GluRS-m (108371147); bifunctional glutamyl/prolyl-tRNA synthetase: GluProRS (108361714), 108380834.
2. L-Glutamyl-tRNA(Glu) <=> (S)-4-Amino-5-oxopentanoate. Reaction R04109. No gene is listed for this step.
3. (S)-4-Amino-5-oxopentanoate <=> 5-Aminolevulinate. Reaction R02272. No gene is listed for this step.
4. 5-Aminolevulinate <=> Porphobilinogen. 2 5-Aminolevulinate <=> Porphobilinogen + 2 H2O (R00036, EC 4.2.1.24). Catalysed by porphobilinogen synthase: Pbgs (108363501).
5. Porphobilinogen <=> Hydroxymethylbilane. 4 Porphobilinogen + H2O <=> Hydroxymethylbilane + 4 Ammonia (R00084, EC 2.5.1.61). Catalysed by hydroxymethylbilane synthase: Hmbs (108380389).
6. Hydroxymethylbilane <=> Uroporphyrinogen III. Reaction R03165. No gene is listed for this step.
7. Uroporphyrinogen III <=> Coproporphyrinogen III. Uroporphyrinogen III <=> Coproporphyrinogen III + 4 CO2 (R03197, EC 4.1.1.37). Catalysed by uroporphyrinogen decarboxylase: Urod (108366827), 108374662.
8. Coproporphyrinogen III <=> Protoporphyrinogen IX. Coproporphyrinogen III + Oxygen <=> Protoporphyrinogen IX + 2 CO2 + 2 H2O (R03220, EC 1.3.3.3). Catalysed by coproporphyrinogen III oxidase: Coprox (108358303), 108370502.
9. Protoporphyrinogen IX <=> Protoporphyrin. Protoporphyrinogen IX + 3 Oxygen <=> Protoporphyrin + 3 Hydrogen peroxide (R03222, EC 1.3.3.4). Catalysed by protoporphyrinogen/coproporphyrinogen III oxidase: Ppox (108359564).
10. Protoporphyrin <=> Heme. Protoporphyrin + Fe2+ <=> Heme + 2 H+ (R00310, EC 4.98.1.1). Catalysed by protoporphyrin/coproporphyrin ferrochelatase: FeCH (108368861).

[Heparan sulfate degradation (module M00078, partly present)]
1. Heparan sulfate <=> (GlcA)2 (GlcN)1 (GlcNAc)1 (LIdoA)1 (S)4. Reaction R07811. No gene is listed for this step.
2. (GlcA)2 (GlcN)1 (GlcNAc)1 (LIdoA)1 (S)4 <=> (GlcA)2 (GlcN)1 (GlcNAc)1 (LIdoA)1 (S)3. G13034 + H2O <=> G13035 + Sulfate (R07812, EC 3.1.6.13). Catalysed by iduronate 2-sulfatase: 108356608, Ids (108368369).
3. (GlcA)2 (GlcN)1 (GlcNAc)1 (LIdoA)1 (S)3 <=> (GlcA)2 (GlcN)1 (GlcNAc)1 (S)3. G13035 + H2O <=> G13036 + L-Iduronic acid (R07813, EC 3.2.1.76). Catalysed by L-iduronidase: Idua (108361153).
4. (GlcA)2 (GlcN)1 (GlcNAc)1 (S)3 <=> (GlcA)2 (GlcN)1 (GlcNAc)1 (S)2. G13036 + H2O <=> G13037 + Sulfate (R07814, EC 3.10.1.1). Catalysed by N-sulfoglucosamine sulfohydrolase: Sgsh (108382876).
5. (GlcA)2 (GlcN)1 (GlcNAc)1 (S)2 <=> (GlcA)2 (GlcNAc)2 (S)2. Acetyl-CoA + G13037 <=> CoA + G13038 (R07815, EC 2.3.1.78). Catalysed by heparan-alpha-glucosaminide N-acetyltransferase: LOC108374929 (108374929), Hgsnat (108376701).
6. (GlcA)2 (GlcNAc)2 (S)2 <=> (GlcA)2 (GlcNAc)1 (S)2. G13038 + H2O <=> G13039 + N-Acetyl-D-glucosamine (R07816, EC 3.2.1.50). Catalysed by alpha-N-acetylglucosaminidase: Naglu (108362004), 108380730, 108382535.
7. (GlcA)2 (GlcNAc)1 (S)2 <=> (GlcA)2 (GlcNAc)1 (S)1. Reaction R07817. No gene is listed for this step.
8. (GlcA)2 (GlcNAc)1 (S)1 <=> (GlcA)1 (GlcNAc)1 (S)1. G13040 + H2O <=> G09660 + D-Glucuronate (R07818, EC 3.2.1.31). Catalysed by beta-glucuronidase: 108356816, 108364778, 108364779.
9. (GlcA)1 (GlcNAc)1 (S)1 <=> (GlcA)1 (GlcNAc)1. G09660 + H2O <=> G02632 + Sulfate (R07819, EC 3.1.6.14). Catalysed by N-acetylglucosamine-6-sulfatase: 108366483.

[De novo pyrimidine biosynthesis, glutamine (+ PRPP) => UMP (module M00051, partly present)]
1. L-Glutamine <=> Carbamoyl phosphate. 2 ATP + L-Glutamine + HCO3- + H2O <=> 2 ADP + Orthophosphate + L-Glutamate + Carbamoyl phosphate (R00575, EC 6.3.5.5). Catalysed by carbamoyl-phosphate synthase / aspartate carbamoyltransferase / dihydroorotase: 108371347, 108374780, 108378251.
2. Carbamoyl phosphate <=> N-Carbamoyl-L-aspartate. Carbamoyl phosphate + L-Aspartate <=> Orthophosphate + N-Carbamoyl-L-aspartate (R01397, EC 2.1.3.2). Catalysed by carbamoyl-phosphate synthase / aspartate carbamoyltransferase / dihydroorotase: 108371347, 108374780, 108378251.
3. N-Carbamoyl-L-aspartate <=> (S)-Dihydroorotate. (S)-Dihydroorotate + H2O <=> N-Carbamoyl-L-aspartate (R01993, EC 3.5.2.3). Catalysed by carbamoyl-phosphate synthase / aspartate carbamoyltransferase / dihydroorotase: 108371347, 108374780, 108378251.
4. (S)-Dihydroorotate <=> Orotate. (S)-Dihydroorotate + Quinone <=> Orotate + Hydroquinone (R01868, EC 1.3.5.2). Catalysed by dihydroorotate dehydrogenase: 108355118, Dhod (108360297).
5. Orotate + 5-Phospho-alpha-D-ribose 1-diphosphate <=> Orotidine 5'-phosphate. Orotidine 5'-phosphate + Diphosphate <=> Orotate + 5-Phospho-alpha-D-ribose 1-diphosphate (R01870, EC 2.4.2.10). Catalysed by uridine monophosphate synthetase: r-l (108356795), 108366010.
6. Orotidine 5'-phosphate <=> UMP. Orotidine 5'-phosphate <=> UMP + CO2 (R00965, EC 4.1.1.23). Catalysed by uridine monophosphate synthetase: r-l, 108366010.

[Malonate semialdehyde pathway, propanoyl-CoA => acetyl-CoA (module M00013, partly present)]
1. Propanoyl-CoA <=> Propenoyl-CoA. Electron-transferring flavoprotein + Propanoyl-CoA <=> Reduced electron-transferring flavoprotein + Propenoyl-CoA (R04432, EC 1.3.8.1). Catalysed by butyryl-CoA dehydrogenase: Arc42. Alternatively: Propanoyl-CoA + Oxygen <=> Propenoyl-CoA + Hydrogen peroxide (R12356, EC 1.3.3.6). Catalysed by acyl-CoA oxidase: LOC108361270, LOC108366627, Acox3, ACOX1, LOC108374335, LOC108375132, LOC108379962.
2. Propenoyl-CoA <=> 3-Hydroxypropionyl-CoA. 3-Hydroxypropionyl-CoA <=> Propenoyl-CoA + H2O (R03045, EC 4.2.1.17). Catalysed by enoyl-CoA hydratase: Echs1, 108373217, 108383004; enoyl-CoA hydratase / long-chain 3-hydroxyacyl-CoA dehydrogenase: 108354841, 108375603.
3. 3-Hydroxypropionyl-CoA <=> 3-Hydroxypropanoate. 3-Hydroxypropanoate + CoA <=> 3-Hydroxypropionyl-CoA + H2O (R03158, EC 3.1.2.4). Catalysed by 3-hydroxyisobutyryl-CoA hydrolase: 108378122, Hibch (108379709).
4. 3-Hydroxypropanoate <=> 3-Oxopropanoate. Reaction R01608. No gene is listed for this step.
5. 3-Oxopropanoate <=> Acetyl-CoA. 3-Oxopropanoate + CoA + NAD+ <=> Acetyl-CoA + CO2 + NADH + H+ (R00705, EC 1.2.1.18, 1.2.1.27). Catalysed by malonate-semialdehyde dehydrogenase (acetylating) / methylmalonate-semialdehyde dehydrogenase: 108363580, 108369446. Alternatively: 3-Oxopropanoate + CoA + NADP+ <=> Acetyl-CoA + CO2 + NADPH + H+ (R00706, EC 1.2.1.18). Catalysed by malonate-semialdehyde dehydrogenase (acetylating) / methylmalonate-semialdehyde dehydrogenase: 108363580, 108369446.

[beta-Oxidation, peroxisome, tri/dihydroxycholestanoyl-CoA => choloyl/chenodeoxycholoyl-CoA (module M00862, partly present)]
1. (25S)-3alpha,7alpha,12alpha-Trihydroxy-5beta-cholestan-26-oyl-CoA <=> (24E)-3alpha,7alpha,12alpha-Trihydroxy-5beta-cholest-24-enoyl-CoA. Reaction R08735. No gene is listed for this step.
2. (24E)-3alpha,7alpha,12alpha-Trihydroxy-5beta-cholest-24-enoyl-CoA <=> (24R,25R)-3alpha,7alpha,12alpha,24-Tetrahydroxy-5beta-cholestanoyl-CoA. (24R,25R)-3alpha,7alpha,12alpha,24-Tetrahydroxy-5beta-cholestanoyl-CoA <=> (24E)-3alpha,7alpha,12alpha-Trihydroxy-5beta-cholest-24-enoyl-CoA + H2O (R04813, EC 4.2.1.107). Catalysed by (3R)-3-hydroxyacyl-CoA dehydrogenase / 3a,7a,12a-trihydroxy-5b-cholest-24-enoyl-CoA hydratase / enoyl-CoA hydratase 2: Mfe2, 108381954.
3. (24R,25R)-3alpha,7alpha,12alpha,24-Tetrahydroxy-5beta-cholestanoyl-CoA <=> 3alpha,7alpha,12alpha-Trihydroxy-5beta-24-oxocholestanoyl-CoA. (24R,25R)-3alpha,7alpha,12alpha,24-Tetrahydroxy-5beta-cholestanoyl-CoA + NAD+ <=> 3alpha,7alpha,12alpha-Trihydroxy-5beta-24-oxocholestanoyl-CoA + NADH + H+ (R04812, EC 1.1.1.-). Catalysed by (3R)-3-hydroxyacyl-CoA dehydrogenase / 3a,7a,12a-trihydroxy-5b-cholest-24-enoyl-CoA hydratase / enoyl-CoA hydratase 2: Mfe2, 108381954.
4. 3alpha,7alpha,12alpha-Trihydroxy-5beta-24-oxocholestanoyl-CoA <=> Choloyl-CoA. Propanoyl-CoA + Choloyl-CoA <=> CoA + 3alpha,7alpha,12alpha-Trihydroxy-5beta-24-oxocholestanoyl-CoA (R03719, EC 2.3.1.176). Catalysed by sterol carrier protein 2: ScpX, 108380069.
5. New starting compound: (25S)-3alpha,7alpha-Dihydroxy-5beta-cholestanoyl-CoA <=> (24E)-3alpha,7alpha-Dihydroxy-5beta-cholest-24-enoyl-CoA. Reaction R08740. No gene is listed for this step.
6. (24E)-3alpha,7alpha-Dihydroxy-5beta-cholest-24-enoyl-CoA <=> (24R,25R)-3alpha,7alpha,24-Trihydroxy-5beta-cholestanoyl-CoA. (24E)-3alpha,7alpha-Dihydroxy-5beta-cholest-24-enoyl-CoA + H2O <=> (24R,25R)-3alpha,7alpha,24-Trihydroxy-5beta-cholestanoyl-CoA (R04809, EC 4.2.1.107). Catalysed by (3R)-3-hydroxyacyl-CoA dehydrogenase / 3a,7a,12a-trihydroxy-5b-cholest-24-enoyl-CoA hydratase / enoyl-CoA hydratase 2: Mfe2, 108381954.
7. (24R,25R)-3alpha,7alpha,24-Trihydroxy-5beta-cholestanoyl-CoA <=> 3alpha,7alpha-Dihydroxy-5beta-24-oxocholestanoyl-CoA. (24R,25R)-3alpha,7alpha,24-Trihydroxy-5beta-cholestanoyl-CoA + NAD+ <=> 3alpha,7alpha-Dihydroxy-5beta-24-oxocholestanoyl-CoA + NADH + H+ (R04810, EC 1.1.1.-). Catalysed by (3R)-3-hydroxyacyl-CoA dehydrogenase / 3a,7a,12a-trihydroxy-5b-cholest-24-enoyl-CoA hydratase / enoyl-CoA hydratase 2: Mfe2, 108381954.
8. 3alpha,7alpha-Dihydroxy-5beta-24-oxocholestanoyl-CoA <=> Chenodeoxycholoyl-CoA. Propanoyl-CoA + Chenodeoxycholoyl-CoA <=> CoA + 3alpha,7alpha-Dihydroxy-5beta-24-oxocholestanoyl-CoA (R04811, EC 2.3.1.176). Catalysed by sterol carrier protein 2: ScpX, 108380069.

[NAD biosynthesis, tryptophan => quinolinate => NAD (module M00912, partly present)]
1. L-Tryptophan <=> L-Formylkynurenine. L-Tryptophan + Oxygen <=> L-Formylkynurenine (R00678, EC 1.13.11.11). Catalysed by tryptophan 2,3-dioxygenase: v (108367088), 108369126.
2. L-Formylkynurenine <=> L-Kynurenine. L-Formylkynurenine + H2O <=> Formate + L-Kynurenine (R01959, EC 3.5.1.9). Catalysed by arylformamidase: KFase (108365375).
3. L-Kynurenine <=> 3-Hydroxy-L-kynurenine. L-Kynurenine + Oxygen + NADPH + H+ <=> 3-Hydroxy-L-kynurenine + NADP+ + H2O (R01960, EC 1.14.13.9). Catalysed by kynurenine 3-monooxygenase: 108377664, cn (108379810).
4. 3-Hydroxy-L-kynurenine <=> 3-Hydroxyanthranilate. 3-Hydroxy-L-kynurenine + H2O <=> 3-Hydroxyanthranilate + L-Alanine (R02668, EC 3.7.1.3). Catalysed by kynureninase: 108355191.
5. 3-Hydroxyanthranilate <=> 2-Amino-3-carboxymuconate semialdehyde. Reaction R02665. No gene is listed for this step.
6. 2-Amino-3-carboxymuconate semialdehyde <=> Quinolinate. Quinolinate + H2O <=> 2-Amino-3-carboxymuconate semialdehyde (R04293). Non-enzymatic.
7. Quinolinate <=> Nicotinate D-ribonucleotide. Reaction R03348. No gene is listed for this step.
8. Nicotinate D-ribonucleotide <=> Deamino-NAD+. ATP + Nicotinate D-ribonucleotide <=> Diphosphate + Deamino-NAD+ (R03005, EC 2.7.7.1, 2.7.7.18). Catalysed by nicotinamide mononucleotide adenylyltransferase: Nmnat (108362995), 108380519.
9. Deamino-NAD+ <=> NAD+. ATP + Deamino-NAD+ + L-Glutamine + H2O <=> AMP + Diphosphate + NAD+ + L-Glutamate (R00257, EC 6.3.5.1). Catalysed by NAD+ synthase (glutamine-hydrolysing): Nadsyn (108374542).

[Purine degradation, xanthine => urea (module M00546, partly present)]
1. Xanthine <=> Urate. Reaction R02103 (LOC108358837, LOC108365857, LOC108368616, ry, LOC108376465), as in step 7 of module M00958. Alternatively: Reaction R02107 (LOC108358837, LOC108365857, LOC108368616, ry, LOC108376465), as in step 7 of module M00958.
2. Urate <=> 5-Hydroxyisourate. Urate + Oxygen + H2O <=> 5-Hydroxyisourate + Hydrogen peroxide (R02106, EC 1.7.3.3). Catalysed by urate oxidase: 108375841, 108375849, 108381710.
3. 5-Hydroxyisourate <=> 5-Hydroxy-2-oxo-4-ureido-2,5-dihydro-1H-imidazole-5-carboxylate. 5-Hydroxyisourate + H2O <=> 5-Hydroxy-2-oxo-4-ureido-2,5-dihydro-1H-imidazole-5-carboxylate (R06601, EC 3.5.2.17). Catalysed by 5-hydroxyisourate hydrolase: 108369931, 108378974.
4. 5-Hydroxy-2-oxo-4-ureido-2,5-dihydro-1H-imidazole-5-carboxylate <=> (S)-Allantoin. Reaction R06604. No gene is listed for this step.
5. (S)-Allantoin <=> Allantoate. (S)-Allantoin + H2O <=> Allantoate (R02425, EC 3.5.2.5). Catalysed by allantoinase: 108373456, 108374556.
6. Allantoate <=> Urea. Reaction R02422. No gene is listed for this step.

[Heme biosynthesis, bacteria, glutamyl-tRNA => coproporphyrin III => heme (module M00926, partly present)]
1. L-Glutamyl-tRNA(Glu) <=> (S)-4-Amino-5-oxopentanoate. Reaction R04109. No gene is listed for this step.
2. (S)-4-Amino-5-oxopentanoate <=> 5-Aminolevulinate. Reaction R02272. No gene is listed for this step.
3. 5-Aminolevulinate <=> Porphobilinogen. Reaction R00036 (Pbgs), as in step 4 of module M00121.
4. Porphobilinogen <=> Hydroxymethylbilane. Reaction R00084 (Hmbs), as in step 5 of module M00121.
5. Hydroxymethylbilane <=> Uroporphyrinogen III. Reaction R03165. No gene is listed for this step.
6. Uroporphyrinogen III <=> Coproporphyrinogen III. Reaction R03197 (Urod, 108374662), as in step 7 of module M00121.
7. Coproporphyrinogen III <=> Coproporphyrin III. Coproporphyrinogen III + 3 Oxygen <=> Coproporphyrin III + 3 Hydrogen peroxide (R04178, EC 1.3.3.15). Catalysed by protoporphyrinogen/coproporphyrinogen III oxidase: Ppox.
8. Coproporphyrin III <=> Fe-coproporphyrin III. Fe-coproporphyrin III + 2 H+ <=> Coproporphyrin III + Fe2+ (R11329, EC 4.99.1.9). Catalysed by protoporphyrin/coproporphyrin ferrochelatase: FeCH.
9. Fe-coproporphyrin III <=> Heme. Reaction R11522. No gene is listed for this step.

[Juvenile hormone biosynthesis, insects, farnesyl-PP => juvenile hormone III (module M01047, partly present)]
1. trans,trans-Farnesyl diphosphate <=> (2E,6E)-Farnesol. trans,trans-Farnesyl diphosphate + 2 H2O <=> (2E,6E)-Farnesol + 2 Orthophosphate (R08144, EC 3.1.3.-). Catalysed by farnesyl diphosphate phosphatase: LOC108364342 (108364342), LOC108364359 (108364359), LOC108364361 (108364361).
